One subsystem of Barnesiella_intestinihominis_YIT_11860_SEED_model (LuisSoares/MMinte), a genome-scale metabolic model of Barnesiella intestinihominis YIT 11860: 12 reactions and 12 genes.
The model file names no subsystems; reactions are grouped by the subsystem or pathway that their identifiers have in BiGG, VMH, KEGG or MetaCyc, so a group may be only a fragment of its pathway.

1. chorismate:L-glutamine aminotransferase, EC 2.6.1.85
   L-Glutamine + Chorismate <=> L-Glutamate + ADC  (cytosol_0)
   Genes: RefSeq.742726.3.ADLE01000014.CDS.124482.125516.rev

2. 7,8-dihydropteroate:L-glutamate ligase (ADP-forming), EC 6.3.2.12, 6.3.2.17
   ATP + L-Glutamate + Dihydropteroate => ADP + Phosphate + H+ + Dihydrofolate  (cytosol_0)
   Genes: fig|742726.3.peg.1733 and fig|742726.3.peg.1733

3. Tetrahydrofolate:L-glutamate gamma-ligase (ADP-forming), EC 6.3.2.17
   ATP + L-Glutamate + Tetrahydrofolate => ADP + Phosphate + H+ + THF-L-glutamate  (cytosol_0)
   Genes: fig|742726.3.peg.1733 and fig|742726.3.peg.1733

4. GTP 8 9 hydrolase, EC 3.5.4.16
   H2O + GTP => Formamidopyrimidine nucleoside triphosphate  (cytosol_0)
   Genes: fig|742726.3.peg.67

5. formamidopyrimidine nucleoside triphosphate amidohydrolase, EC 3.5.4.16
   H2O + Formamidopyrimidine nucleoside triphosphate <=> Formate + H+ + 2,5-Diaminopyrimidine nucleoside triphosphate  (cytosol_0)
   Genes: fig|742726.3.peg.67

6. 2 5 Diaminopyrimidine nucleoside triphosphate mutase, EC 3.5.4.16
   2,5-Diaminopyrimidine nucleoside triphosphate <=> 2,5-Diamino-6-(5'-triphosphoryl-3',4'-trihydroxy-2'-oxopentyl)- amino-4-oxopyrimidine  (cytosol_0)
   Genes: fig|742726.3.peg.67

7. 2 Amino 4 hydroxy 6 erythro 1 2 3 trihydroxypropyl dihydropteridine triphosphate hydrolase, EC 3.5.4.16
   2,5-Diamino-6-(5'-triphosphoryl-3',4'-trihydroxy-2'-oxopentyl)- amino-4-oxopyrimidine => H2O + 7,8-Dihydroneopterin 3'-triphosphate  (cytosol_0)
   Genes: fig|742726.3.peg.67

8. 2 Amino 4 hydroxy 6 erythro 1 2 3 trihydroxypropyl dihydropteridine triphosphate phosphohydrolase alkaline optimum, EC 3.1.3.1
   3 H2O + 7,8-Dihydroneopterin 3'-triphosphate => 3 Phosphate + 3 H+ + Dihydroneopterin  (cytosol_0)
   Genes: fig|742726.3.peg.1812 or fig|742726.3.peg.2410 or fig|742726.3.peg.2525

9. 2 amino 4 hydroxy 6 D erythro 1 2 3 trihydroxypropyl 7 8 dihydropteridine glycolaldehyde lyase, EC 4.1.2.25
   Dihydroneopterin <=> Glycolaldehyde + 6-hydroxymethyl dihydropterin  (cytosol_0)
   Genes: RefSeq.742726.3.ADLE01000015.CDS.259848.260201.fwd or fig|742726.3.peg.2385

10. ATP 2 amino 4 hydroxy 6 hydroxymethyl 7 8 dihydropteridine 6 pyrophosphotransferase, EC 2.7.6.3
   ATP + 6-hydroxymethyl dihydropterin <=> AMP + H+ + 2-Amino-4-hydroxy-6-hydroxymethyl-7-8-dihydropteridinediphosphate  (cytosol_0)
   Genes: fig|742726.3.peg.2665

11. 2 amino 4 hydroxy 6 hydroxymethyl 7 8 dihydropteridine diphosphate 4 aminobenzoate 2 amino 4 hydroxydihydropteridine 6 methenyltransferase, EC 2.5.1.15
   ABEE + 2-Amino-4-hydroxy-6-hydroxymethyl-7-8-dihydropteridinediphosphate => PPi + H+ + Dihydropteroate  (cytosol_0)
   Genes: (RefSeq.742726.3.ADLE01000001.CDS.727212.728129.fwd or fig|742726.3.peg.650) or RefSeq.742726.3.ADLE01000002.CDS.7837.9081.fwd

12. 2 amino 4 hydroxy 6 hydroxymethyl 7 8 dihydropteridine 4 aminobenzoate 2 amino 4 hydroxydihydropteridine 6 methenyltransferase, EC 2.5.1.15
   ABEE + 6-hydroxymethyl dihydropterin <=> H2O + Dihydropteroate  (cytosol_0)
   Genes: (RefSeq.742726.3.ADLE01000001.CDS.727212.728129.fwd or fig|742726.3.peg.650) or RefSeq.742726.3.ADLE01000002.CDS.7837.9081.fwd

Subsystem: Folate biosynthesis